Pathway: Biosynthesis of cofactors - Zhongshania aliphaticivorans (part 2 of 2)
KEGG pathway zal01240
Organism: Zhongshania aliphaticivorans (Prokaryotes > Bacteria > other Gammaproteobacteria > Zhongshania)
Genes are placed on KEGG's reference pathway by orthology. The organism may not use every step.
Only part of this genome's gene assignments is listed here.

Lipoic acid biosynthesis, plants and bacteria, octanoyl-ACP => dihydrolipoyl-E2/H (module M00881, complete in this genome):
(1) Octanoyl-[acp] => [Lipoyl-carrier protein E2]-N6-octanoyl-L-lysine. Octanoyl-[acp] + Lipoyl-carrier protein E2 <=> [Lipoyl-carrier protein E2]-N6-octanoyl-L-lysine + Acyl-carrier protein (R12427, EC 2.3.1.181). Catalysed by lipoyl(octanoyl) transferase: AZF00_15015.
(2) [Lipoyl-carrier protein E2]-N6-octanoyl-L-lysine => Enzyme N6-(dihydrolipoyl)lysine. [Lipoyl-carrier protein E2]-N6-octanoyl-L-lysine + [Fe-S] cluster scaffold protein carrying a [4Fe-4S]2+ cluster + 2 S-Adenosyl-L-methionine + 2 Reduced [2Fe-2S] ferredoxin + 8 H+ <=> Enzyme N6-(dihydrolipoyl)lysine + [Fe-S] cluster scaffold protein + 2 Hydrogen sulfide + 4 Fe2+ + 2 L-Methionine + 2 5'-Deoxyadenosine + 2 Oxidized [2Fe-2S] ferredoxin (R12423, EC 2.8.1.8). Catalysed by lipoyl synthase: AZF00_02550.
(3) From the substrate of step 1: Octanoyl-[acp] => [Glycine cleavage system H]-N6-octanoyl-L-lysine. Octanoyl-[acp] + Glycine cleavage system H <=> [Glycine cleavage system H]-N6-octanoyl-L-lysine + Acyl-carrier protein (R12428, EC 2.3.1.181). Catalysed by lipoyl(octanoyl) transferase: AZF00_15015.
(4) [Glycine cleavage system H]-N6-octanoyl-L-lysine => Dihydrolipoylprotein. [Glycine cleavage system H]-N6-octanoyl-L-lysine + [Fe-S] cluster scaffold protein carrying a [4Fe-4S]2+ cluster + 2 S-Adenosyl-L-methionine + 2 Reduced [2Fe-2S] ferredoxin + 8 H+ <=> Dihydrolipoylprotein + [Fe-S] cluster scaffold protein + 2 Hydrogen sulfide + 4 Fe2+ + 2 L-Methionine + 2 5'-Deoxyadenosine + 2 Oxidized [2Fe-2S] ferredoxin (R12424, EC 2.8.1.8). Catalysed by lipoyl synthase: AZF00_02550.

Glutathione biosynthesis, glutamate => glutathione (module M00118, complete in this genome):
(1) L-Glutamate => gamma-L-Glutamyl-L-cysteine. ATP + L-Glutamate + L-Cysteine <=> ADP + Orthophosphate + gamma-L-Glutamyl-L-cysteine (R00894, EC 6.3.2.2). Catalysed by glutamate---cysteine ligase: AZF00_00400.
(2) gamma-L-Glutamyl-L-cysteine => Glutathione. ATP + gamma-L-Glutamyl-L-cysteine + Glycine <=> ADP + Orthophosphate + Glutathione (R00497, EC 6.3.2.3). Catalysed by glutathione synthase: AZF00_17360.

Cobalamin biosynthesis, anaerobic, uroporphyrinogen III => sirohydrochlorin => cobyrinate a,c-diamide (module M00924, partly present):
(1) Uroporphyrinogen III => Precorrin 2. Reaction R03194 (AZF00_08375, AZF00_17495), as in step 6 of module M00846.
(2) Precorrin 2 => Sirohydrochlorin. Reaction R03947 (AZF00_08375), as in step 7 of module M00846.
(3) Sirohydrochlorin => Cobalt-sirohydrochlorin. Sirohydrochlorin + Cobalt ion <=> Cobalt-sirohydrochlorin + 2 H+ (R05807, EC 4.99.1.3). Catalysed by sirohydrochlorin cobaltochelatase: AZF00_05460.
(4) Cobalt-sirohydrochlorin => Cobalt-factor III. Cobalt-sirohydrochlorin + S-Adenosyl-L-methionine <=> Cobalt-factor III + S-Adenosyl-L-homocysteine (R05808, EC 2.1.1.151). Catalysed by precorrin-2/cobalt-factor-2 C20-methyltransferase: AZF00_05440.
(5) Cobalt-factor III => Cobalt-precorrin 4. S-Adenosyl-L-methionine + Cobalt-factor III + Reduced acceptor <=> S-Adenosyl-L-homocysteine + Cobalt-precorrin 4 + Acceptor (R11580, EC 2.1.1.272). Catalysed by precorrin-3B C17-methyltransferase / cobalt-factor III methyltransferase: AZF00_05450.
(6) Cobalt-precorrin 4 => Cobalt-precorrin 5A. Cobalt-precorrin 4 + S-Adenosyl-L-methionine <=> Cobalt-precorrin 5A + S-Adenosyl-L-homocysteine (R05810, EC 2.1.1.271). Catalysed by precorrin-4/cobalt-precorrin-4 C11-methyltransferase: AZF00_05455.
(7) Cobalt-precorrin 5A => Cobalt-precorrin 5B. Cobalt-precorrin 5A + H2O <=> Cobalt-precorrin 5B + Acetaldehyde (R07772, EC 3.7.1.12). Catalysed by cobalt-precorrin 5A hydrolase: AZF00_05445.
(8) Cobalt-precorrin 5B => Cobalt-precorrin 6. Cobalt-precorrin 5B + S-Adenosyl-L-methionine <=> Cobalt-precorrin 6 + S-Adenosyl-L-homocysteine (R07773, EC 2.1.1.195). Catalysed by cobalt-precorrin-5B (C1)-methyltransferase: AZF00_05420.
(9) Cobalt-precorrin 6 => Cobalt-dihydro-precorrin 6. Cobalt-precorrin 6 + NADH + H+ <=> Cobalt-dihydro-precorrin 6 + NAD+ (R05812, EC 1.3.1.106). Catalysed by precorrin-6A/cobalt-precorrin-6A reductase: AZF00_05425.
(10) Cobalt-dihydro-precorrin 6 => Cobalt-precorrin 7. Cobalt-dihydro-precorrin 6 + S-Adenosyl-L-methionine <=> Cobalt-precorrin 7 + S-Adenosyl-L-homocysteine + CO2 (R07774, EC 2.1.1.196). Catalysed by precorrin-6B C5,15-methyltransferase / cobalt-precorrin-6B C5,C15-methyltransferase: AZF00_05435.
(11) Cobalt-precorrin 7 => Cobalt-precorrin 8. Cobalt-precorrin 7 + S-Adenosyl-L-methionine <=> Cobalt-precorrin 8 + S-Adenosyl-L-homocysteine (R07775, EC 2.1.1.289). Catalysed by precorrin-6B C5,15-methyltransferase / cobalt-precorrin-6B C5,C15-methyltransferase: AZF00_05435.
(12) Cobalt-precorrin 8 <=> Cobyrinate (R05814, EC 5.4.99.60). Catalysed by precorrin-8X/cobalt-precorrin-8 methylmutase: AZF00_05430.
(13) Cobyrinate => Cob(II)yrinate a,c diamide. Cobyrinate + 2 L-Glutamine + 2 ATP + 2 H2O <=> Cob(II)yrinate a,c diamide + 2 L-Glutamate + 2 ADP + 2 Orthophosphate (R05815, EC 6.3.5.11). Catalysed by cobyrinic acid a,c-diamide synthase: AZF00_05410.

Cobalamin biosynthesis, aerobic, uroporphyrinogen III => precorrin 2 => cobyrinate a,c-diamide (module M00925, partly present):
(1) Uroporphyrinogen III => Precorrin 2. Reaction R03194 (AZF00_08375, AZF00_17495), as in step 6 of module M00846.
(2) Precorrin 2 => Precorrin 3A. S-Adenosyl-L-methionine + Precorrin 2 <=> S-Adenosyl-L-homocysteine + Precorrin 3A + H+ (R03948, EC 2.1.1.130). Catalysed by precorrin-2/cobalt-factor-2 C20-methyltransferase: AZF00_05440.
(3) Precorrin 3A => Precorrin 3B. Reaction R05217.
(4) Precorrin 3B => Precorrin 4. S-Adenosyl-L-methionine + Precorrin 3B <=> S-Adenosyl-L-homocysteine + Precorrin 4 (R05180, EC 2.1.1.131). Catalysed by precorrin-3B C17-methyltransferase / cobalt-factor III methyltransferase: AZF00_05450.
(5) Precorrin 4 => Precorrin 5. S-Adenosyl-L-methionine + Precorrin 4 <=> S-Adenosyl-L-homocysteine + Precorrin 5 (R05181, EC 2.1.1.133). Catalysed by precorrin-4/cobalt-precorrin-4 C11-methyltransferase: AZF00_05455.
(6) Precorrin 5 => Precorrin 6X. Reaction R05219.
(7) Precorrin 6X => Precorrin 6Y. Precorrin 6Y + NADP+ <=> Precorrin 6X + NADPH + H+ (R05150, EC 1.3.1.54). Catalysed by precorrin-6A/cobalt-precorrin-6A reductase: AZF00_05425.
(8) Precorrin 6Y => Precorrin 8X. 2 S-Adenosyl-L-methionine + Precorrin 6Y <=> 2 S-Adenosyl-L-homocysteine + Precorrin 8X + CO2 (R05149, EC 2.1.1.132). Catalysed by precorrin-6B C5,15-methyltransferase / cobalt-precorrin-6B C5,C15-methyltransferase: AZF00_05435.
(9) Precorrin 8X <=> Hydrogenobyrinate (R05177, EC 5.4.99.61). Catalysed by precorrin-8X/cobalt-precorrin-8 methylmutase: AZF00_05430.
(10) Hydrogenobyrinate => Hydrogenobyrinate a,c diamide. Hydrogenobyrinate + 2 L-Glutamine + 2 ATP + 2 H2O <=> Hydrogenobyrinate a,c diamide + 2 Orthophosphate + 2 L-Glutamate + 2 ADP (R05224, EC 6.3.5.9). Catalysed by cobyrinic acid a,c-diamide synthase: AZF00_05410.
(11) Hydrogenobyrinate a,c diamide => Cob(II)yrinate a,c diamide. Hydrogenobyrinate a,c diamide + Cobalt ion + ATP + H2O <=> Cob(II)yrinate a,c diamide + Orthophosphate + ADP + H+ (R05227, EC 6.6.1.2). Catalysed by cobaltochelatase CobN: AZF00_11795.

Pimeloyl-ACP biosynthesis, BioC-BioH pathway, malonyl-ACP => pimeloyl-ACP (module M00572, partly present):
(1) Malonyl-[acyl-carrier protein] => Malonyl-[acp] methyl ester. S-Adenosyl-L-methionine + Malonyl-[acyl-carrier protein] <=> S-Adenosyl-L-homocysteine + Malonyl-[acp] methyl ester (R09543, EC 2.1.1.197). Catalysed by malonyl-CoA O-methyltransferase: AZF00_04430.
(2) Malonyl-[acp] methyl ester => 3-Ketoglutaryl-[acp] methyl ester. Malonyl-[acp] methyl ester + Malonyl-[acyl-carrier protein] <=> 3-Ketoglutaryl-[acp] methyl ester + CO2 + Acyl-carrier protein (R10115, EC 2.3.1.179, 2.3.1.41). Catalysed by 3-oxoacyl-[acyl-carrier-protein] synthase I: AZF00_02300; 3-oxoacyl-[acyl-carrier-protein] synthase II: AZF00_09515.
(3) 3-Ketoglutaryl-[acp] methyl ester => 3-Hydroxyglutaryl-[acp] methyl ester. 3-Ketoglutaryl-[acp] methyl ester + NADPH + H+ <=> 3-Hydroxyglutaryl-[acp] methyl ester + NADP+ (R10116, EC 1.1.1.100). Catalysed by 3-oxoacyl-[acyl-carrier protein] reductase: AZF00_00640, AZF00_05330, fabG (AZF00_09525), AZF00_10805, fabG (AZF00_13190).
(4) 3-Hydroxyglutaryl-[acp] methyl ester => Enoylglutaryl-[acp] methyl ester. 3-Hydroxyglutaryl-[acp] methyl ester <=> Enoylglutaryl-[acp] methyl ester + H2O (R10117, EC 4.2.1.59). Catalysed by 3-hydroxyacyl-[acyl-carrier-protein] dehydratase: AZF00_12440.
(5) Enoylglutaryl-[acp] methyl ester => Glutaryl-[acp] methyl ester. Reaction R10118.
(6) Glutaryl-[acp] methyl ester => 3-Ketopimeloyl-[acp] methyl ester. Glutaryl-[acp] methyl ester + Malonyl-[acyl-carrier protein] <=> 3-Ketopimeloyl-[acp] methyl ester + CO2 + Acyl-carrier protein (R10119, EC 2.3.1.179, 2.3.1.41). Catalysed by 3-oxoacyl-[acyl-carrier-protein] synthase I: AZF00_02300; 3-oxoacyl-[acyl-carrier-protein] synthase II: AZF00_09515.
(7) 3-Ketopimeloyl-[acp] methyl ester => 3-Hydroxypimeloyl-[acp] methyl ester. 3-Ketopimeloyl-[acp] methyl ester + NADPH + H+ <=> 3-Hydroxypimeloyl-[acp] methyl ester + NADP+ (R10120, EC 1.1.1.100). Catalysed by 3-oxoacyl-[acyl-carrier protein] reductase: AZF00_00640, AZF00_05330, fabG, AZF00_10805.
(8) 3-Hydroxypimeloyl-[acp] methyl ester => Enoylpimeloyl-[acp] methyl ester. 3-Hydroxypimeloyl-[acp] methyl ester <=> Enoylpimeloyl-[acp] methyl ester + H2O (R10121, EC 4.2.1.59). Catalysed by 3-hydroxyacyl-[acyl-carrier-protein] dehydratase: AZF00_12440.
(9) Enoylpimeloyl-[acp] methyl ester => Pimeloyl-[acyl-carrier protein] methyl ester. Reaction R10122.
(10) Pimeloyl-[acyl-carrier protein] methyl ester => Pimeloyl-[acyl-carrier protein]. Reaction R09725.

Thiamine biosynthesis, prokaryotes, AIR (+ DXP/glycine) => TMP/TPP (module M00895, partly present):
(1) Sulfur-carrier protein => Adenylyl-[sulfur-carrier protein]. Reaction R07459.
(2) Adenylyl-[sulfur-carrier protein] => Thiocarboxy-[sulfur-carrier protein]. [Enzyme]-S-sulfanylcysteine + Adenylyl-[sulfur-carrier protein] + Reduced acceptor <=> AMP + Thiocarboxy-[sulfur-carrier protein] + [Enzyme]-cysteine + Acceptor (R07461, EC 2.8.1.4). Catalysed by tRNA uracil 4-sulfurtransferase: AZF00_01595.
(3) New starting compound: Glycine => Iminoglycine. Glycine + Oxygen <=> Iminoglycine + Hydrogen peroxide (R07463, EC 1.4.3.19). Catalysed by glycine oxidase: AZF00_16805.
(4) 1-Deoxy-D-xylulose 5-phosphate + Iminoglycine + Thiocarboxy-[sulfur-carrier protein] => 2-[(2R,5Z)-2-Carboxy-4-methylthiazol-5(2H)-ylidene]ethyl phosphate. 1-Deoxy-D-xylulose 5-phosphate + Iminoglycine + Thiocarboxy-[sulfur-carrier protein] <=> 2-[(2R,5Z)-2-Carboxy-4-methylthiazol-5(2H)-ylidene]ethyl phosphate + Sulfur-carrier protein + 2 H2O (R10247, EC 2.8.1.10). Catalysed by thiazole synthase: AZF00_16795.
(5) 2-[(2R,5Z)-2-Carboxy-4-methylthiazol-5(2H)-ylidene]ethyl phosphate => 2-(2-Carboxy-4-methylthiazol-5-yl)ethyl phosphate. Reaction R09977.
(6) New starting compound: Aminoimidazole ribotide => 4-Amino-2-methyl-5-(phosphooxymethyl)pyrimidine. Aminoimidazole ribotide + S-Adenosyl-L-methionine <=> 4-Amino-2-methyl-5-(phosphooxymethyl)pyrimidine + 5'-Deoxyadenosine + L-Methionine + Formate + CO (R03472, EC 4.1.99.17). Catalysed by phosphomethylpyrimidine synthase: AZF00_16810.
(7) 4-Amino-2-methyl-5-(phosphooxymethyl)pyrimidine => 4-Amino-5-hydroxymethyl-2-methylpyrimidine diphosphate. ATP + 4-Amino-2-methyl-5-(phosphooxymethyl)pyrimidine <=> ADP + 4-Amino-5-hydroxymethyl-2-methylpyrimidine diphosphate (R04509, EC 2.7.4.7). Catalysed by hydroxymethylpyrimidine kinase / phosphomethylpyrimidine kinase / thiamine-phosphate diphosphorylase: AZF00_16735.
(8) 4-Amino-5-hydroxymethyl-2-methylpyrimidine diphosphate + 2-(2-Carboxy-4-methylthiazol-5-yl)ethyl phosphate => Thiamin monophosphate. 4-Amino-5-hydroxymethyl-2-methylpyrimidine diphosphate + 2-(2-Carboxy-4-methylthiazol-5-yl)ethyl phosphate <=> Thiamin monophosphate + Diphosphate + CO2 (R10712, EC 2.5.1.3). Catalysed by hydroxymethylpyrimidine kinase / phosphomethylpyrimidine kinase / thiamine-phosphate diphosphorylase: AZF00_16735.
(9) Thiamin monophosphate => Thiamin diphosphate. ATP + Thiamin monophosphate <=> ADP + Thiamin diphosphate (R00617, EC 2.7.4.16). Catalysed by thiamine-monophosphate kinase: AZF00_16845.

De novo pyrimidine biosynthesis, glutamine (+ PRPP) => UMP (module M00051, partly present):
(1) L-Glutamine => Carbamoyl phosphate. 2 ATP + L-Glutamine + HCO3- + H2O <=> 2 ADP + Orthophosphate + L-Glutamate + Carbamoyl phosphate (R00575, EC 6.3.5.5). Catalysed by carbamoyl-phosphate synthase large subunit: carB (AZF00_03420); carbamoyl-phosphate synthase small subunit: AZF00_03415.
(2) Carbamoyl phosphate => N-Carbamoyl-L-aspartate. Carbamoyl phosphate + L-Aspartate <=> Orthophosphate + N-Carbamoyl-L-aspartate (R01397, EC 2.1.3.2). Catalysed by aspartate carbamoyltransferase catalytic subunit: AZF00_14275.
(3) N-Carbamoyl-L-aspartate => (S)-Dihydroorotate. (S)-Dihydroorotate + H2O <=> N-Carbamoyl-L-aspartate (R01993, EC 3.5.2.3). Catalysed by dihydroorotase: AZF00_15425.
(4) (S)-Dihydroorotate => Orotate. (S)-Dihydroorotate + Quinone <=> Orotate + Hydroquinone (R01868, EC 1.3.5.2). Catalysed by dihydroorotate dehydrogenase: AZF00_06920.
(5) Orotate + 5-Phospho-alpha-D-ribose 1-diphosphate => Orotidine 5'-phosphate. Orotidine 5'-phosphate + Diphosphate <=> Orotate + 5-Phospho-alpha-D-ribose 1-diphosphate (R01870, EC 2.4.2.10). Catalysed by orotate phosphoribosyltransferase: pyrE (AZF00_17725).
(6) Orotidine 5'-phosphate => UMP. Orotidine 5'-phosphate <=> UMP + CO2 (R00965, EC 4.1.1.23). Catalysed by orotidine-5'-phosphate decarboxylase: AZF00_06575.

C1-unit interconversion, prokaryotes (module M00140, partly present):
(1) Tetrahydrofolate => 5,10-Methylenetetrahydrofolate. 5,10-Methylenetetrahydrofolate + Glycine + H2O <=> Tetrahydrofolate + L-Serine (R00945, EC 2.1.2.1). Catalysed by glycine hydroxymethyltransferase: glyA (AZF00_16880).
(2) 5,10-Methylenetetrahydrofolate <=> 5,10-Methenyltetrahydrofolate. 5,10-Methylenetetrahydrofolate + NADP+ <=> 5,10-Methenyltetrahydrofolate + NADPH (R01220, EC 1.5.1.5). Catalysed by methylenetetrahydrofolate dehydrogenase (NADP+) / methenyltetrahydrofolate cyclohydrolase: AZF00_10095.
(3) 5,10-Methenyltetrahydrofolate <=> 10-Formyltetrahydrofolate. 5,10-Methenyltetrahydrofolate + H2O <=> 10-Formyltetrahydrofolate + H+ (R01655, EC 3.5.4.9). Catalysed by methylenetetrahydrofolate dehydrogenase (NADP+) / methenyltetrahydrofolate cyclohydrolase: AZF00_10095.
(4) 10-Formyltetrahydrofolate => Tetrahydrofolate. Reaction R00943.

F420 biosynthesis, archaea (module M00378, partly present):
(1) 5-Amino-6-(1-D-ribitylamino)uracil => 5-Amino-5-(4-hydroxybenzyl)-6-(D-ribitylimino)-5,6-dihydrouracil. Reaction R12161.
(2) 5-Amino-5-(4-hydroxybenzyl)-6-(D-ribitylimino)-5,6-dihydrouracil => 7,8-Didemethyl-8-hydroxy-5-deazariboflavin. Reaction R12162.
(3) New starting compound: (2S)-2-Phospholactate => (2S)-Lactyl-2-diphospho-5'-guanosine. Reaction R09397.
(4) (2S)-Lactyl-2-diphospho-5'-guanosine + 7,8-Didemethyl-8-hydroxy-5-deazariboflavin => Coenzyme F420-0. 7,8-Didemethyl-8-hydroxy-5-deazariboflavin + (2S)-Lactyl-2-diphospho-5'-guanosine <=> Coenzyme F420-0 + GMP (R09398, EC 2.7.8.28). Catalysed by LPPG:FO 2-phospho-L-lactate transferase: AZF00_12045.
(5) Coenzyme F420-0 => Coenzyme F420-1. Coenzyme F420-0 + GTP + L-Glutamate <=> Coenzyme F420-1 + GDP + Orthophosphate (R09399, EC 6.3.2.31). Catalysed by coenzyme F420-0:L-glutamate ligase / coenzyme F420-1:gamma-L-glutamate ligase: AZF00_12050.
(6) Coenzyme F420-1 => Coenzyme F420. Coenzyme F420-1 + GTP + L-Glutamate <=> Coenzyme F420 + GDP + Orthophosphate (R09400, EC 6.3.2.34). Catalysed by coenzyme F420-0:L-glutamate ligase / coenzyme F420-1:gamma-L-glutamate ligase: AZF00_12050.

Further reactions:
  1,4-Dihydroxy-2-naphthoyl-CoA => 1,4-Dihydroxy-2-naphthoate. 1,4-Dihydroxy-2-naphthoyl-CoA + H2O <=> 1,4-Dihydroxy-2-naphthoate + CoA (R07262, EC 3.1.2.28). Catalysed by 1,4-dihydroxy-2-naphthoyl-CoA hydrolase: AZF00_11540.
  Demethylmenaquinol => Menaquinol. Demethylmenaquinol + S-Adenosyl-L-methionine <=> Menaquinol + S-Adenosyl-L-homocysteine (R09736, EC 2.1.1.163). Catalysed by demethylmenaquinone methyltransferase / 2-methoxy-6-polyprenyl-1,4-benzoquinol methylase: ubiE.
  Coproporphyrin III => Fe-coproporphyrin III. Fe-coproporphyrin III + 2 H+ <=> Coproporphyrin III + Fe2+ (R11329, EC 4.99.1.9). Catalysed by protoporphyrin/coproporphyrin ferrochelatase: hemH.
  D-Glucose 1-phosphate => UDP-glucose. UTP + D-Glucose 1-phosphate <=> Diphosphate + UDP-glucose (R00289, EC 2.7.7.9). Catalysed by UTP--glucose-1-phosphate uridylyltransferase: AZF00_02310.
  UDP-glucose => UDP-glucuronate. UDP-glucose + H2O + 2 NAD+ <=> UDP-glucuronate + 2 NADH + 2 H+ (R00286, EC 1.1.1.22). Catalysed by UDPglucose 6-dehydrogenase: AZF00_01120, AZF00_01185.
  Thiamin monophosphate => Thiamine. Thiamin monophosphate + H2O <=> Thiamine + Orthophosphate (R02135, EC 3.1.3.1). Catalysed by alkaline phosphatase: AZF00_13655.
  3-Aminopropanal => beta-Alanine. 3-Aminopropanal + NAD+ + H2O <=> beta-Alanine + NADH + H+ (R00904, EC 1.2.1.3). Catalysed by aldehyde dehydrogenase (NAD+): AZF00_13940, AZF00_17805.
  8-Amino-7-(carboxyamino)nonanoate => Dethiobiotin. 8-Amino-7-(carboxyamino)nonanoate + ATP <=> Dethiobiotin + ADP + Orthophosphate (R12934, EC 6.3.3.3). Catalysed by dethiobiotin synthetase: AZF00_04450.
  Chorismate => 4-Amino-4-deoxychorismate. Chorismate + L-Glutamine <=> 4-Amino-4-deoxychorismate + L-Glutamate (R01716, EC 2.6.1.85). Catalysed by para-aminobenzoate synthetase component I: AZF00_08130.
  4-Amino-4-deoxychorismate => 4-Aminobenzoate. 4-Amino-4-deoxychorismate <=> 4-Aminobenzoate + Pyruvate (R05553, EC 4.1.3.38). Catalysed by 4-amino-4-deoxychorismate lyase: AZF00_09510.
  Phylloquinone => Phylloquinol. Phylloquinone + NADH + H+ <=> Phylloquinol + NAD+ (R03816, EC 1.6.5.2). Catalysed by NAD(P)H dehydrogenase (quinone): AZF00_13330.
  Heme => Heme O. Heme + H2O + trans,trans-Farnesyl diphosphate <=> Heme O + Diphosphate (R07411, EC 2.5.1.141). Catalysed by heme o synthase: AZF00_00130.
  Heme O => Heme A. Heme O + H2O + 2 Acceptor <=> Heme A + 2 Reduced acceptor (R07412, EC 1.17.99.9). Catalysed by heme a synthase: AZF00_00125.
  GTP => 7,8-Dihydroneopterin 3'-triphosphate. GTP + H2O <=> 7,8-Dihydroneopterin 3'-triphosphate + Formate (R00424, EC 3.5.4.16). Catalysed by GTP cyclohydrolase IA: AZF00_09770.
  7,8-Dihydroneopterin 3'-triphosphate => 6-Pyruvoyltetrahydropterin. 7,8-Dihydroneopterin 3'-triphosphate <=> 6-Pyruvoyltetrahydropterin + Triphosphate (R04286, EC 4.2.3.12). Catalysed by 6-pyruvoyltetrahydropterin/6-carboxytetrahydropterin synthase: AZF00_04545, AZF00_06850.
  4-Methyl-5-(2-phosphooxyethyl)thiazole + 4-Amino-5-hydroxymethyl-2-methylpyrimidine diphosphate => Thiamin monophosphate. 4-Amino-5-hydroxymethyl-2-methylpyrimidine diphosphate + 4-Methyl-5-(2-phosphooxyethyl)thiazole <=> Diphosphate + Thiamin monophosphate (R03223, EC 2.5.1.3). Catalysed by hydroxymethylpyrimidine kinase / phosphomethylpyrimidine kinase / thiamine-phosphate diphosphorylase: AZF00_16735.
  Menaquinone => Menaquinol. Menaquinone + H+ + NADH <=> Menaquinol + NAD+ (R02964, EC 1.6.5.2). Catalysed by NAD(P)H dehydrogenase (quinone): AZF00_13330.
  NAD+ => NADP+. ATP + NAD+ <=> ADP + NADP+ (R00104, EC 2.7.1.23). Catalysed by NAD+ kinase: ppnK (AZF00_06890).
  Dihydrofolate <=> Folate. Dihydrofolate + NAD+ <=> Folate + NADH + H+ (R02235, EC 1.5.1.3). Catalysed by dihydrofolate reductase: AZF00_16530.
  Folate => Tetrahydrofolate. Tetrahydrofolate + 2 NAD+ <=> Folate + 2 NADH + 2 H+ (R00937, EC 1.5.1.3). Catalysed by dihydrofolate reductase: AZF00_16530.
  Tetrahydrofolate <=> THF-L-glutamate. ATP + Tetrahydrofolate + L-Glutamate <=> ADP + Orthophosphate + THF-L-glutamate (R00942, EC 6.3.2.17). Catalysed by dihydrofolate synthase / folylpolyglutamate synthase: AZF00_10510.
  Folate => Tetrahydrofolate. Tetrahydrofolate + 2 NADP+ <=> Folate + 2 NADPH + 2 H+ (R00940, EC 1.5.1.3). Catalysed by dihydrofolate reductase: AZF00_16530.
  Dihydrofolate <=> Folate. Dihydrofolate + NADP+ <=> Folate + NADPH + H+ (R02236, EC 1.5.1.3). Catalysed by dihydrofolate reductase: AZF00_16530.
  4-Amino-5-hydroxymethyl-2-methylpyrimidine => 4-Amino-2-methyl-5-(phosphooxymethyl)pyrimidine. ATP + 4-Amino-5-hydroxymethyl-2-methylpyrimidine <=> ADP + 4-Amino-2-methyl-5-(phosphooxymethyl)pyrimidine (R03471, EC 2.7.1.49). Catalysed by hydroxymethylpyrimidine kinase / phosphomethylpyrimidine kinase / thiamine-phosphate diphosphorylase: AZF00_16735.
  Enzyme N6-(dihydrolipoyl)lysine <=> Enzyme N6-(lipoyl)lysine. Enzyme N6-(dihydrolipoyl)lysine + NAD+ <=> Enzyme N6-(lipoyl)lysine + NADH + H+ (R07618, EC 1.8.1.4). Catalysed by dihydrolipoyl dehydrogenase: AZF00_09815.
  L-Methionine => S-Adenosyl-L-methionine. Orthophosphate + Diphosphate + S-Adenosyl-L-methionine <=> ATP + L-Methionine + H2O (R00177, EC 2.5.1.6). Catalysed by S-adenosylmethionine synthetase: AZF00_01320.
  Cob(I)alamin => Cobamide coenzyme. ATP + Cob(I)alamin <=> Triphosphate + Cobamide coenzyme (R01492, EC 2.5.1.17). Catalysed by cob(I)alamin adenosyltransferase: AZF00_14450; cob(I)alamin adenosyltransferase: AZF00_14390.
  Biopterin => Tetrahydrobiopterin. Tetrahydrobiopterin + 2 NADP+ <=> Biopterin + 2 NADPH + 2 H+ (R01812, EC 1.5.1.33). Catalysed by pteridine reductase: AZF00_17215.
  L-Cysteine => [Enzyme]-S-sulfanylcysteine. [Enzyme]-cysteine + L-Cysteine <=> [Enzyme]-S-sulfanylcysteine + L-Alanine (R07460, EC 2.8.1.7). Catalysed by cysteine desulfurase: AZF00_12395.
  Reduced FMN => Dimethylbenzimidazole. Reduced FMN + Oxygen <=> Dimethylbenzimidazole + D-Erythrose 4-phosphate + H2O (R09083, EC 1.13.11.79). Catalysed by 5,6-dimethylbenzimidazole synthase: AZF00_14410.
  Biopterin => 7,8-Dihydrobiopterin. 7,8-Dihydrobiopterin + NADP+ <=> Biopterin + NADPH + H+ (R12644, EC 1.5.1.33). Catalysed by pteridine reductase: AZF00_17215.
  7,8-Dihydrobiopterin => Tetrahydrobiopterin. Tetrahydrobiopterin + NADP+ <=> 7,8-Dihydrobiopterin + NADPH + H+ (R11765, EC 1.5.1.3, 1.5.1.33). Catalysed by dihydrofolate reductase: AZF00_16530; pteridine reductase: AZF00_17215.
  THF-polyglutamate <=> THF-polyglutamate. ATP + THF-polyglutamate(n) + L-Glutamate <=> ADP + Orthophosphate + THF-polyglutamate(n+1) (R04241, EC 6.3.2.17). Catalysed by dihydrofolate synthase / folylpolyglutamate synthase: AZF00_10510.

Modules complete in this genome:
  Riboflavin biosynthesis, plants and bacteria, GTP => riboflavin/FMN/FAD (M00125)
  Tetrahydrofolate biosynthesis, GTP => THF (M00126)
  Adenine ribonucleotide biosynthesis, IMP => ADP,ATP (M00049)
  Pyrimidine ribonucleotide biosynthesis, UMP => UDP/UTP,CDP/CTP (M00052)
  NAD biosynthesis, aspartate => quinolinate => NAD (M00115)
  Ubiquinone biosynthesis, prokaryotes, chorismate (+ polyprenyl-PP) => ubiquinol (M00117)
  Glutathione biosynthesis, glutamate => glutathione (M00118)
  Pantothenate biosynthesis, valine/L-aspartate => pantothenate (M00119)
  Coenzyme A biosynthesis, pantothenate => CoA (M00120)
  Heme biosynthesis, plants and bacteria, glutamate => heme (M00121)
  Cobalamin biosynthesis, cobyrinate a,c-diamide => cobalamin (M00122)
  Biotin biosynthesis, pimeloyl-ACP/CoA => biotin (M00123)
  Pyridoxal phosphate biosynthesis, erythrose-4P => pyridoxal-P (M00124)
  Siroheme biosynthesis, glutamyl-tRNA => siroheme (M00846)
  Lipoic acid biosynthesis, plants and bacteria, octanoyl-ACP => dihydrolipoyl-E2/H (M00881)
  Molybdenum cofactor biosynthesis, GTP => molybdenum cofactor (M00880)
